Pathway: Biosynthesis of nucleotide sugars - Anaplasma platys
KEGG pathway aplt01250
Organism: Anaplasma platys (Prokaryotes > Bacteria > Alphaproteobacteria > Anaplasma)
Genes are placed on KEGG's reference pathway by orthology. The organism may not use every step.
Class: Pathway map

[Reactions]
* UDP-N-acetyl-3-(1-carboxyvinyl)-D-glucosamine => UDP-N-acetylmuramate. UDP-N-acetylmuramate + NAD+ <=> UDP-N-acetyl-3-(1-carboxyvinyl)-D-glucosamine + NADH + H+ (R03191, EC 1.3.1.98). Catalysed by UDP-N-acetylmuramate dehydrogenase: murB (ANPL_02910).
* UDP-N-acetyl-3-(1-carboxyvinyl)-D-glucosamine => UDP-N-acetylmuramate. UDP-N-acetylmuramate + NADP+ <=> UDP-N-acetyl-3-(1-carboxyvinyl)-D-glucosamine + NADPH + H+ (R03192, EC 1.3.1.98). Catalysed by UDP-N-acetylmuramate dehydrogenase: murB.
